One subsystem of Model Exported from COBRA Toolbox (hongzhonglu/yeast_GEM_multi_omics_analysis), a genome-scale metabolic model of Saccharomyces cerevisiae S288C: 6 reactions and 1 gene.

- H2O + leukotriene A4 ⇌ (5S,6S)-di-HETE in the cytoplasm. leukotriene A4 hydrolase, encoded by LAP2.
- H2O + leukotriene A4 ⇌ (5S,6S)-di-HETE in the cytoplasm. leukotriene A4 hydrolase, encoded by LAP2.
- H2O + leukotriene A4 ⇌ Delta(6)-trans,Delta(8)-cis-leukotriene B4 in the cytoplasm. leukotriene A4 hydrolase, encoded by LAP2.
- H2O + leukotriene A4 ⇌ Delta(6)-trans,Delta(8)-cis-leukotriene B4 in the cytoplasm. leukotriene A4 hydrolase, encoded by LAP2.
- H2O + leukotriene A4 ⇌ leukotriene B4 in the cytoplasm. leukotriene A4 hydrolase, encoded by LAP2.
- H2O + leukotriene A4 ⇌ leukotriene B4 in the cytoplasm. leukotriene A4 hydrolase, encoded by LAP2.

Subsystem: Arachidonic acid metabolism